# Cardiolipin Biosynthesis CL(22:6(4Z,7Z,10Z,13Z,16Z,19Z)/18:0/20:3(11Z,14Z,17Z)/14:0) (SMP0239343)

Organism: Homo sapiens
Category: Metabolite Pathway / Metabolic

## Description
Cardiolipin (CL) is an important component of the inner mitochondrial membrane where it constitutes about 20% of the total lipid composition. It is essential for the optimal function of numerous enzymes that are involved in mitochondrial energy metabolism (Wikipedia). Cardiolipin biosynthesis occurs mainly in the mitochondria, but there also exists an alternative synthesis route for CDP-diacylglycerol that takes place in the endoplasmic reticulum. This second route may supplement this pathway. All membrane-localized enzymes are coloured dark green in the image. First, dihydroxyacetone phosphate (or glycerone phosphate) from glycolysis is used by the cytosolic enzyme glycerol-3-phosphate dehydrogenase [NAD(+)] to synthesize sn-glycerol 3-phosphate. Second, the mitochondrial outer membrane enzyme glycerol-3-phosphate acyltransferase esterifies an acyl-group to the sn-1 position of sn-glycerol 3-phosphate to form 1-acyl-sn-glycerol 3-phosphate (lysophosphatidic acid or LPA). Third, the enzyme 1-acyl-sn-glycerol-3-phosphate acyltransferase converts LPA into phosphatidic acid (PA or 1,2-diacyl-sn-glycerol 3-phosphate) by esterifying an acyl-group to the sn-2 position of the glycerol backbone. PA is then transferred to the inner mitochondrial membrane to continue cardiolipin synthesis. Fourth, magnesium-dependent phosphatidate cytidylyltransferase catalyzes the conversion of PA into CDP-diacylglycerol. Fifth, CDP-diacylglycerol--glycerol-3-phosphate 3-phosphatidyltransferase synthesizes phosphatidylglycerophosphate (PGP). Sixth, phosphatidylglycerophosphatase and protein-tyrosine phosphatase dephosphorylates PGP to form phosphatidylglycerol (PG). Last, cardiolipin synthase catalyzes the synthesis of cardiolipin by transferring a phosphatidyl group from a second CDP-diacylglycerol to PG. It requires a divalent metal cation cofactor.

## Reactions among these elements
1. Dihydroxyacetone phosphate + NADH => Glycerol 3-phosphate + NAD; catalysed by Glycerol-3-phosphate dehydrogenase [NAD(+)], cytoplasmic (GPD1)
2. Docosahexaenoyl-CoA + Glycerol 3-phosphate => Coenzyme A + LysoPA(22:6(4Z,7Z,10Z,13Z,16Z,19Z)/0:0); catalysed by Glycerol-3-phosphate acyltransferase (GPAM)
3. LysoPA(22:6(4Z,7Z,10Z,13Z,16Z,19Z)/0:0) + Stearoyl-CoA => PA(22:6(4Z,7Z,10Z,13Z,16Z,19Z)/18:0) + Coenzyme A; catalysed by 1-Acyl-sn-glycerol-3-phosphate acyltransferase epsilon (AGPAT5)
4. Cytidine triphosphate + PA(22:6(4Z,7Z,10Z,13Z,16Z,19Z)/18:0) => Pyrophosphate + CDP-DG(22:6(4Z,7Z,10Z,13Z,16Z,19Z)/18:0); catalysed by Phosphatidate cytidylyltransferase 2 (CDS2)
5. CDP-DG(22:6(4Z,7Z,10Z,13Z,16Z,19Z)/18:0) + Glycerol 3-phosphate => PGP(22:6(4Z,7Z,10Z,13Z,16Z,19Z)/18:0) + Cytidine monophosphate; catalysed by CDP-diacylglycerol--glycerol-3-phosphate 3-phosphatidyltransferase, mitochondrial (PGS1)

## Proteins
Glycerol-3-phosphate dehydrogenase [NAD(+)], cytoplasmic (GPD1, P21695); 1-Acyl-sn-glycerol-3-phosphate acyltransferase epsilon (AGPAT5, Q9NUQ2); Phosphatidate cytidylyltransferase 2 (CDS2, O95674); CDP-diacylglycerol--glycerol-3-phosphate 3-phosphatidyltransferase, mitochondrial (PGS1, Q32NB8); Phosphatidylglycerophosphatase and protein-tyrosine phosphatase 1 (PTPMT1, Q8WUK0); Cardiolipin synthase (CRLS1, Q9UJA2); Glycerol-3-phosphate acyltransferase

## Genes in the diagram
GPAM

## Metabolites
CDP-DG(22:6(4Z,7Z,10Z,13Z,16Z,19Z)/18:0); Coenzyme A; Cytidine monophosphate; Cytidine triphosphate; Dihydroxyacetone phosphate; Docosahexaenoyl-CoA; Glycerol 3-phosphate; Hydrogen Ion; LysoPA(22:6(4Z,7Z,10Z,13Z,16Z,19Z)/0:0); NAD; NADH; PA(22:6(4Z,7Z,10Z,13Z,16Z,19Z)/18:0); PG(16:0/16:0); PGP(22:6(4Z,7Z,10Z,13Z,16Z,19Z)/18:0); Phosphate; Pyrophosphate; Stearoyl-CoA; Water

## References
PMID 16678169, PMID 21173190, PMID 22409430, PMID 16460752, PMID 24549054, PMID 7772607, PMID 14702039, PMID 17974005